One subsystem of AGORA2 Escherichia coli PA3, a genome-scale metabolic model of Escherichia coli PA3, version 2.01: 3 reactions.

- Cholate + NAD+ <=> 3alpha,12alpha-Dihydroxy-7-oxo-5beta-cholanate + H+ + NADH in the cytosol. 7-alpha-hydroxysteroid dehydrogenase, no gene assigned.
- Cholate [periplasm] + NAD+ [cytosol] <=> 3alpha,12alpha-Dihydroxy-7-oxo-5beta-cholanate [periplasm] + H+ [cytosol] + NADH [cytosol]. 7-alpha hydroxysteroid dehydrogenase, NAD+ dependent, cholate specific, periplasmatic, no gene assigned.
- chenodeoxycholate [periplasm] + NAD+ [cytosol] <=> 7-Dehydrochenodeoxycholate [periplasm] + H+ [cytosol] + NADH [cytosol]. 7-alpha hydroxysteroid dehydrogenase, NAD+ dependent, chenodeoxycholate specific, periplasmatic, no gene assigned.

Subsystem: Bile acid metabolism